Heriocheircanceri (maureencarey/paradigm): genome-scale metabolic model of an organism or community that the file does not name
File with_biomass_Heriocheircanceri.xml in the GitHub repository maureencarey/paradigm.

The model has 504 reactions, 597 metabolites and 105 genes. Metabolites by compartment: cytosol 453, extracellular space 135, periplasm 8, extracellular 1.
The model file names no subsystems; reactions are grouped by the subsystem or pathway that their identifiers have in BiGG, VMH, KEGG or MetaCyc, so a group may be only a fragment of its pathway.

Subsystems (reactions, genes):
- Exchange and demand reactions: 137, 0
- Transport: 105, 19
- Transport, extracellular: 40, 5
- Reactions with no subsystem: 27, 11
- Nucleotide Salvage Pathway: 20, 10
- Cofactor and Prosthetic Group Biosynthesis: 20, 10
- tRNA charging: 19, 21
- Cell Envelope Biosynthesis: 18, 5
- Glycerophospholipid metabolism: 13, 3
- Fatty acid activation: 7, 1
- Phospholipid Biosynthesis: 7, 5
- Transport, Inner Membrane: 7, 1
- Glycerolipid metabolism: 7, 2
- Oxidative Phosphorylation: 6, 6
- Glycolysis / Gluconeogenesis: 5, 3
- Alternate Carbon Metabolism: 5, 5
- Lipid & Cell Wall Metabolism: 4, 3
- Fatty Acid Metabolism: 4, 1
- ATP-driven transport: 3, 1
- Folate biosynthesis: 3, 1
- Biomass and maintenance functions: 2, 2
- Cysteine Metabolism: 2, 4
- Glutathione metabolism: 2, 1
- Purine and Pyrimidine Biosynthesis: 2, 3
- Membrane Metabolism: 2, 1
- Methionine Metabolism: 2, 1
- One carbon pool by folate: 2, 1
- Aminosugars metabolism: 1, 1
- Glutamate metabolism: 1, 1
- iron metabolism: 1, 1
- Nitrogen metabolism: 1, 1
- Lipids: 1, 1
- Glycine and Serine Metabolism: 1, 1
- ROS Detoxification: 1, 1
- Cofactor and Prosthetic Group Metabolism: 1, 1
- Riboflavin metabolism: 1, 1
- Cholesterol metabolism: 1, 1
- tRNA Metabolism: 1, 1
- Methylglyoxal Metabolism: 1, 1
- Pentose phosphate pathway: 1, 2
- Fructose and mannose metabolism: 1, 1
- Purine metabolism: 1, 1
- Sphingolipid metabolism: 1, 1
- Polyprenyl Metabolism: 1, 1
- Quinone Biosynthesis: 1, 1
- Nucleotides: 1, 1
- Arginine and proline metabolism: 1, 3
- Anaplerotic Reactions: 1, 1
- Fatty Acid Degradation: 1, 1
- Translation: 1, 1
- Central Metabolism: 1, 1
- N-Glycan biosynthesis: 1, 1
- Alternate Carbon, Butanediol Metabolism: 1, 1
- Amino acids and related molecules: 1, 0
- Phosphoglycerolipid metabolism: 1, 0
- Energy Metabolism: 1, 0
- Fatty acid synthesis: 1, 0
- Selenoamino acid metabolism: 1, 0
- Pyruvate metabolism;Glyoxylate metabolism: 1, 0
- Intracellular demand: 1, 0

Biomass reaction generic_biomass: 0.1364 L-Alanine + 0.1349 L-Arginine + 0.6245 L-Asparagine + 0.2994 L-Aspartate + 60.01 ATP + 0.0674 L-Cysteine + 0.1353 L-Glutamine + 0.3505 L-Glutamate + 0.1827 Glycine + 0.1063 L-Histidine + 0.3566 L-Isoleucine + 0.3405 L-Leucine + 0.5124 L-Lysine + 0.1019 L-Methionine + 0.1823 L-Phenylalanine + 0.1085 L-Proline + 0.3055 L-Serine + 0.2045 L-Threonine + 0.02095 L-Tryptophan + 0.1379 L-Tyrosine + 0.203 L-Valine => 59.81 ADP + biomass + 59.81 H+ + 59.806 Phosphate

Biomass reaction protein aggregate reaction for biomass: 0.1364 L-Alanyl-tRNA(Ala) + 0.1349 L-Arginyl-tRNA(Arg) + 0.6245 L-Asparaginyl-tRNA(Asn) + 0.2994 L-Aspartyl-tRNA(Asp) + 0.0674 L-Cysteinyl-tRNA(Cys) + 0.1 N Formylmethionyl tRNA + 0.1353 L-Glutaminyl-tRNA(Gln) + 0.3505 L-Glutamyl-tRNA(Glu) + 0.1827 Glycyl-tRNA(Gly) + 0.1063 L-Histidyl-tRNA(His) + 0.3566 L-Isoleucyl-tRNA(Ile) + 0.3405 L-Leucyl-tRNA(Leu) + 0.5124 L-Lysine-tRNA (Lys) + 0.1019 L-Methionyl-tRNA (Met) + 0.1823 L-Phenylalanyl-tRNA(Phe) + 0.1085 L-Prolyl-tRNA(Pro) + 0.3055 L-Seryl-tRNA(Ser) + 0.2045 L-Threonyl-tRNA(Thr) + 0.02095 L-Tryptophanyl-tRNA(Trp) + 0.1379 L-Tyrosyl-tRNA(Tyr) + 0.203 L-Valyl-tRNA(Val) => protein